Sesquiterpenoid and triterpenoid biosynthesis in Rhodotorula toruloides NP11
Subsystem of Rhodosporidium toruloides-GEM_v1.3.0 (ranaabarghout/kinGEMs), a genome-scale metabolic model of Rhodotorula toruloides NP11. It holds 3 reactions and 2 genes.
The model file names no subsystems; reactions are grouped by the subsystem or pathway that their identifiers have in BiGG, VMH, KEGG or MetaCyc, so a group may be only a fragment of its pathway.

- H+ + NADH + oxygen + squalene → (S)-2,3-epoxysqualene + H2O + NAD in the endoplasmic reticulum. squalene epoxidase (NAD) (EC 1.14.14.17), encoded by RHTO_01745. Included by getModelFromHomology
- H+ + NADPH + oxygen + squalene → (S)-2,3-epoxysqualene + H2O + NADP(+) in the endoplasmic reticulum. squalene epoxidase (NADP) (EC 1.14.14.17), encoded by RHTO_01745. Included by getModelFromHomology
- 2 farnesyl diphosphate + H+ + NADPH → 2 diphosphate + NADP(+) + squalene in the cytoplasm. squalene synthase (EC 2.5.1.21), encoded by RHTO_02590. Included by getModelFromHomology